AGORA2 Escherichia coli DEC15B: Cell wall biosynthesis
Organism: Escherichia coli DEC15B
39 reactions and 37 genes.

1. R07384
   CMP + 2 proton + Plasmenylethanolamine <=> 1-Alkenyl-2-acylglycerol + CDP-ethanolamine(1-)  (cytosol)
   Genes: BE29_RS00425 or WP_000964131.1

2. Ethanolamine ammonia-lyase, EC 4.3.1.7
   Ethanolamine => Acetaldehyde + Ammonium  (cytosol)
   Genes: (WP_000769961.1 or BE29_RS11370) or (BE29_RS11375 or WP_000372367.1) or (WP_000423729.1 or BE29_RS18440)

3. Ethanolamine phosphorylase, EC 4.99.1.-
   Ethanolamine + hydrogenphosphate => (2-Aminoethyl)phosphonate + Hydrogen peroxide  (cytosol)
   Genes: BE29_RS06610

4. glucosamine-1-phosphate N-acetyltransferase, EC 2.3.1.157
   Acetyl-CoA + D-Glucosamine 1-phosphate => N-Acetyl-D-glucosamine 1-phosphate + Coenzyme A + proton  (cytosol)
   Genes: 868207.3.4355_5_4.peg

5. glutamine synthetase (uaaAgld), EC 6.3.1.2
   ATP + Ammonium + Undecaprenyl-diphospho-N-acetylmuramoyl-(N-acetylglucosamine)-L-alanyl-D-glutamyl-L-lysyl-D-alanyl-D-alanine => ADP + proton + hydrogenphosphate + Undecaprenyl-diphospho-N-acetylmuramoyl-(N-acetylglucosamine)-L-alanyl-D-glutaminyl-L-lysyl-D-alanyl-D-alanine  (cytosol)
   Genes: BE29_RS03765

6. 3-hydroxybutyryl-CoA dehydrogenase, EC 1.1.1.157
   3-hydroxyadipyl-CoA + Nicotinamide adenine dinucleotide => 2 proton + Nicotinamide adenine dinucleotide - reduced + 3-Oxoadipyl-CoA  (cytosol)

7. Hexadecanoyl(palmitoyl)-glycerol-3-phosphate O-acyltransferase
   Glycerol 3-phosphate + fa6coa,Iso-C16:0 CoA Isohexadecanoyl-CoA <=> 1-hexadecanoyl-sn-glycerol 3-phosphate + Coenzyme A  (cytosol)
   Genes: (BE29_RS02595 or WP_001272796.1) or (BE29_RS08065 and BE29_RS18640)

8. phosphoglucosamine mutase, EC 5.4.2.10
   D-Glucosamine 1-phosphate <=> D-Glucosamine 6-phosphate  (cytosol)
   Genes: 868207.3.3664_3.peg

9. Stearoyl-glycerol-3-phosphate O-acyltransferase
   Glycerol 3-phosphate + Stearoyl-CoA (n-C18:0CoA) => 1-octadecanoyl-sn-glycerol 3-phosphate + Coenzyme A  (cytosol)
   Genes: (WP_001272796.1 or BE29_RS02595) or (BE29_RS18640 and BE29_RS08065)

10. Tetradecanoyl-CoA(myristoyl)-glycerol-3-phosphate O-acyltransferase
   Glycerol 3-phosphate + Tetradecanoyl-CoA (n-C14:0CoA) <=> 1-tetradecanoyl-sn-glycerol 3-phosphate + Coenzyme A  (cytosol)
   Genes: (BE29_RS02595 or WP_001272796.1) or (BE29_RS08065 and BE29_RS18640)

11. dTDP-4-amino-4,6-dideoxy-D-glucose transaminase, EC 2.6.1.59
   dTDP-4-dehydro-6-deoxy-alpha-D-glucose(2-) + L-glutamate => 2-Oxoglutarate + dTDP-4-amino-4,6-dideoxy-D-galactose  (cytosol)
   Genes: BE29_RS04155

12. dTDP-4-amino-4,6-dideoxy-D-glucose acetyltransferase, EC 2.3.1.210
   Acetyl-CoA + dTDP-4-amino-4,6-dideoxy-D-galactose => Coenzyme A + dTDP-4-acetamido-4,6-dideoxy-D-galactose + proton  (cytosol)
   Genes: BE29_RS04160

13. DTDP-4-Dehydrorhamnose 3, 5-Epimerase, EC 5.1.3.13
   dTDP-4-dehydro-6-deoxy-alpha-D-glucose(2-) => dTDP-4-dehydro-6-deoxy-L-mannose(2-)  (cytosol)

14. myristoyl-lipoteichoic acid synthesis (n=24), linked, N-acetylglucosamine substituted, EC 2.7.8.-
   Myristoyllipoteichoic acid (n=24), linked, unsubstituted + 24 UDP-N-acetyl-alpha-D-glucosamine(2-) <=> 24 proton + Myristoyllipoteichoic acid (n=24), linked, N-acetyl-D-glucosamine + 24 UDP  (cytosol)
   Genes: BE29_RS04190

15. palmitoyl-lipoteichoic acid synthesis (n=24), linked, N-acetylglucosamine substituted, EC 2.7.8.-
   Palmitoyllipoteichoic acid (n=24), linked, unsubstituted + 24 UDP-N-acetyl-alpha-D-glucosamine(2-) <=> 24 proton + Palmitoyllipoteichoic acid (n=24), linked, N-acetyl-D-glucosamine + 24 UDP  (cytosol)
   Genes: BE29_RS04190

16. stearoyl-lipoteichoic acid synthesis (n=24), linked, N-acetylglucosamine substituted, EC 2.7.8.-
   Stearoyllipoteichoic acid (n=24), linked, unsubstituted + 24 UDP-N-acetyl-alpha-D-glucosamine(2-) <=> 24 proton + Stearoyllipoteichoic acid (n=24), linked, N-acetyl-D-glucosamine + 24 UDP  (cytosol)
   Genes: BE29_RS04190

17. anteisopentadecanoyl-lipoteichoic acid synthesis (n=24), linked, N-acetylglucosamine substituted, EC 2.7.8.-
   Anteisopentadecanoyllipoteichoic acid (n=24), linked, unsubstituted + 24 UDP-N-acetyl-alpha-D-glucosamine(2-) <=> Anteisopentadecanoyllipoteichoic acid (n=24), linked, N-acetyl-D-glucosamine + 24 proton + 24 UDP  (cytosol)
   Genes: BE29_RS04190

18. anteisoheptadecanoyl-lipoteichoic acid synthesis (n=24), linked, N-acetylglucosamine substituted, EC 2.7.8.-
   Anteisoheptadecanoyllipoteichoic acid (n=24), linked, unsubstituted + 24 UDP-N-acetyl-alpha-D-glucosamine(2-) <=> Anteisoheptadecanoyllipoteichoic acid (n=24), linked, N-acetyl-D-glucosamine + 24 proton + 24 UDP  (cytosol)
   Genes: BE29_RS04190

19. isotetradecanoyl-lipoteichoic acid synthesis (n=24), linked, N-acetylglucosamine substituted, EC 2.7.8.-
   Isotetradecanoyllipoteichoic acid (n=24), linked, unsubstituted + 24 UDP-N-acetyl-alpha-D-glucosamine(2-) <=> 24 proton + Isotetradecanoyllipoteichoic acid (n=24), linked, N-acetyl-D-glucosamine + 24 UDP  (cytosol)
   Genes: BE29_RS04190

20. isopentadecanoyl-lipoteichoic acid synthesis (n=24), linked, N-acetylglucosamine substituted, EC 2.7.8.-
   Isopentadecanoyllipoteichoic acid (n=24), linked, unsubstituted + 24 UDP-N-acetyl-alpha-D-glucosamine(2-) <=> 24 proton + Isopentadecanoyllipoteichoic acid (n=24), linked, N-acetyl-D-glucosamine + 24 UDP  (cytosol)
   Genes: BE29_RS04190

21. isohexadecanoyl-lipoteichoic acid synthesis (n=24), linked, N-acetylglucosamine substituted, EC 2.7.8.-
   Isohexadecanoyllipoteichoic acid (n=24), linked, unsubstituted + 24 UDP-N-acetyl-alpha-D-glucosamine(2-) <=> 24 proton + Isohexadecanoyllipoteichoic acid (n=24), linked, N-acetyl-D-glucosamine + 24 UDP  (cytosol)
   Genes: BE29_RS04190

22. isoheptadecanoyl-lipoteichoic acid synthesis (n=24), linked, N-acetylglucosamine substituted, EC 2.7.8.-
   Isoheptadecanoyllipoteichoic acid (n=24), linked, unsubstituted + 24 UDP-N-acetyl-alpha-D-glucosamine(2-) <=> 24 proton + Isoheptadecanoyllipoteichoic acid (n=24), linked, N-acetyl-D-glucosamine + 24 UDP  (cytosol)
   Genes: BE29_RS04190

23. UDP-N-acetylenolpyruvoylglucosamine reductase, EC 1.1.1.158
   proton + Nicotinamide adenine dinucleotide phosphate - reduced + UDP-N-acetyl-3-O-(1-carboxyvinyl)-D-glucosamine => Nicotinamide adenine dinucleotide phosphate + UDP-N-acetylmuramate  (cytosol)
   Genes: BE29_RS02995 or WP_001016695.1

24. UDP-N-acetylmuramoyl-L-alanine synthetase, EC 6.3.2.8
   L-alanine + ATP + UDP-N-acetylmuramate => ADP + proton + hydrogenphosphate + UDP-N-acetylmuramoyl-L-alanine  (cytosol)
   Genes: BE29_RS00405 or (WP_000919231.1 or WP_000044868.1)

25. UDP-N-acetylmuramoyl-L-alanyl-D-glutamate synthetase, EC 6.3.2.9
   ATP + D-Glutamate + UDP-N-acetylmuramoyl-L-alanine => ADP + proton + hydrogenphosphate + UDP-N-acetylmuramoyl-L-alanyl-D-glutamate  (cytosol)
   Genes: BE29_RS00420

26. UDP-N-acetylmuramoyl-L-alanyl-D-glutamate:L-lysine ligase
   ATP + L-lysine + UDP-N-acetylmuramoyl-L-alanyl-D-glutamate <=> ADP + proton + hydrogenphosphate + UDP-N-acetylmuramoyl-L-alanyl-alpha-D-glutamyl-L-lysine  (cytosol)
   Genes: WP_000192748.1 or BE29_RS09230

27. UDP-N-acetylmuramoyl-L-alanyl-D-glutamyl-meso-2,6-diaminopimelate synthetase, EC 6.3.2.13
   meso-2,6-Diaminoheptanedioate + ATP + UDP-N-acetylmuramoyl-L-alanyl-D-glutamate => ADP + proton + hydrogenphosphate + UDP-N-acetylmuramoyl-L-alanyl-D-gamma-glutamyl-meso-2,6-diaminopimelate  (cytosol)
   Genes: BE29_RS00435

28. UDP-N-acetylmuramoyl-L-alanyl-D-glutamyl-meso-2,6-diaminopimeloyl-D-alanyl-D-alanine synthetase, EC 6.3.2.15
   D-Alanyl-D-alanine + ATP + UDP-N-acetylmuramoyl-L-alanyl-D-gamma-glutamyl-meso-2,6-diaminopimelate => ADP + proton + hydrogenphosphate + UDP-N-acetylmuramoyl-L-alanyl-D-glutamyl-meso-2,6-diaminopimeloyl-D-alanyl-D-alanine  (cytosol)

29. phospho-N-acetylmuramoyl-pentapeptide-transferase (meso-2,6-diaminopimelate), EC 2.7.8.13
   Undecaprenyl phosphate + UDP-N-acetylmuramoyl-L-alanyl-D-glutamyl-meso-2,6-diaminopimeloyl-D-alanyl-D-alanine => Undecaprenyl-diphospho-N-acetylmuramoyl-L-alanyl-D-glutamyl-meso-2,6-diaminopimeloyl-D-alanyl-D-alanine + UMP  (cytosol)
   Genes: BE29_RS00425 or WP_000964131.1

30. UDP-N-acetylglucosamine-N-acetylmuramyl-(pentapeptide)pyrophosphoryl-undecaprenol N-acetylglucosamine transferase, EC 2.4.1.227
   UDP-N-acetyl-alpha-D-glucosamine(2-) + Undecaprenyl-diphospho-N-acetylmuramoyl-L-alanyl-D-glutamyl-meso-2,6-diaminopimeloyl-D-alanyl-D-alanine => proton + Undecaprenyl-diphospho-N-acetylmuramoyl-(N-acetylglucosamine)-L-ala-D-glu-meso-2,6-diaminopimeloyl-D-ala-D-ala + UDP  (cytosol)
   Genes: WP_000016559.1 or BE29_RS00410

31. glutamine synthetase (uaagmda), EC 6.3.1.2
   ATP + Ammonium + Undecaprenyl-diphospho-N-acetylmuramoyl-(N-acetylglucosamine)-L-ala-D-glu-meso-2,6-diaminopimeloyl-D-ala-D-ala => ADP + proton + hydrogenphosphate + Undecaprenyl-diphospho-N-acetylmuramoyl-(N-acetylglucosamine)-L-alanyl-D-glutaminyl-meso-2,6-diaminopimeloyl-D-alanyl-D-alanine  (cytosol)
   Genes: BE29_RS03765

32. Peptidoglycan subunit synthesis
   Peptidoglycan polymer (n-1 subunits) + proton + Undecaprenyl-diphospho-N-acetylmuramoyl-(N-acetylglucosamine)-L-ala-D-glu-meso-2,6-diaminopimeloyl-D-ala-D-ala => Peptidoglycan polymer (n subunits) + Carbon dioxide + Undecaprenyl diphosphate  (cytosol)
   Genes: BE29_RS06480 or BE29_RS23870

33. undecaprenyl-diphosphatase, EC 3.6.1.27
   Water + Undecaprenyl diphosphate => proton + hydrogenphosphate + Undecaprenyl phosphate  (cytosol)
   Genes: BE29_RS08075 or WP_001440570.1 or WP_001305111.1

34. UDP-N-acetylglucosamine:undecaprenylphosphate N-acetylglucosamine -1-phosphate transferase, EC 2.7.8.33
   UDP-N-acetyl-alpha-D-glucosamine(2-) + Undecaprenyl phosphate => UMP + Undecaprenyl diphospho N-acetyl-glucosamine  (cytosol)
   Genes: BE29_RS04190

35. phospho-N-acetylmuramoyl-pentapeptide-transferase (gamma-glutamate), EC 2.7.8.13
   UDP-N-acetylmuramoyl-L-alanyl-gamma-D-glutamyl-L-lysyl-D-alanyl-D-alanine + Undecaprenyl phosphate => Undecaprenyl-diphospho-N-acetylmuramoyl-L-alanyl-gamma-D-glutamyl-L-lysyl-D-alanyl-D-alanine + UMP  (cytosol)
   Genes: WP_000964131.1 or BE29_RS00425

36. UDP-N-acetylglucosamine-N-acetylmuramyl-(pentapeptide)pyrophosphoryl-undecaprenol N-acetylglucosamine transferase, EC 2.4.1.227
   Undecaprenyl-diphospho-N-acetylmuramoyl-L-alanyl-gamma-D-glutamyl-L-lysyl-D-alanyl-D-alanine + UDP-N-acetyl-alpha-D-glucosamine(2-) => proton + Undecaprenyl-diphospho-N-acetylmuramoyl-(N-acetylglucosamine)-L-alanyl-gamma-D-glutamyl-L-lysyl-D-alanyl-D-alanine + UDP  (cytosol)
   Genes: WP_000016559.1 or BE29_RS00410

37. glutamine synthetase (uaaGgla), EC 6.3.1.2
   ATP + Ammonium + Undecaprenyl-diphospho-N-acetylmuramoyl-(N-acetylglucosamine)-L-alanyl-gamma-D-glutamyl-L-lysyl-D-alanyl-D-alanine => ADP + proton + hydrogenphosphate + Undecaprenyl-diphospho-N-acetylmuramoyl-(N-acetylglucosamine)-L-alanyl-D-isoglutaminyl-L-lysyl-D-alanyl-D-alanine  (cytosol)
   Genes: BE29_RS03765

38. Undecaprenyl diphosphate synthase, EC 2.5.1.31
   Farnesyl diphosphate + 8 Isopentenyl diphosphate => 8 Diphosphate + Undecaprenyl diphosphate  (cytosol)
   Genes: BE29_RS23760

39. URFGTT, EC 2.1.1.-
   2-Octaprenyl-6-methoxy-1,4-benzoquinone + S-Adenosyl-L-methionine => 2-Octaprenyl-3-methyl-6-methoxy-1,4-benzoquinone + S-Adenosyl-L-homocysteine + proton  (cytosol)
   Genes: 868207.3.4445_13.peg

Genes: BE29_RS04190, WP_000192748.1, BE29_RS09230, BE29_RS00425, WP_000964131.1, WP_000769961.1, BE29_RS11370, BE29_RS11375, WP_000372367.1, WP_000423729.1, BE29_RS18440, BE29_RS06610, 868207.3.4355_5_4.peg, BE29_RS03765, BE29_RS02595, WP_001272796.1, BE29_RS08065, BE29_RS18640, BE29_RS06480, BE29_RS23870, 868207.3.3664_3.peg, BE29_RS04160, BE29_RS04155, BE29_RS00435, WP_000016559.1, BE29_RS00410, BE29_RS00420, BE29_RS00405, WP_000919231.1, WP_000044868.1, BE29_RS02995, WP_001016695.1, BE29_RS08075, WP_001440570.1, WP_001305111.1, BE29_RS23760, 868207.3.4445_13.peg